SRR9275557.asm1 (Gibbons-Lab/2021_microbiome_course_data): Nucleotide Salvage Pathway
Organism: an organism or community that the file does not name
83 reactions and 45 genes.
The model file names no subsystems; reactions are grouped by the subsystem or pathway that their identifiers have in BiGG, VMH, KEGG or MetaCyc, so a group may be only a fragment of its pathway.

1. Adenine deaminase, EC 3.5.4.2
   Adenine + H2O + H+ => Hypoxanthine + Ammonium  (cytosol)
   Genes: k141_25_104

2. Hypoxanthine phosphoribosyltransferase (Hypoxanthine), EC 2.4.2.8
   Hypoxanthine + 5-Phospho-alpha-D-ribose 1-diphosphate => IMP + Diphosphate  (cytosol)
   Genes: k141_17_89

3. Purine-nucleoside phosphorylase (Deoxyinosine), EC 2.4.2.1, 2.4.2.4
   Deoxyinosine + Phosphate <=> 2-Deoxy-D-ribose 1-phosphate + Hypoxanthine  (cytosol)

4. Thymidine phosphorylase, EC 2.4.2.2, 2.4.2.4
   Phosphate + Thymidine <=> 2-Deoxy-D-ribose 1-phosphate + Thymine  (cytosol)

5. Adenylate kinase, EC 2.7.4.3
   AMP + ATP <=> 2 ADP  (cytosol)
   Genes: k141_32_75

6. Adentylate kinase (GTP), EC 2.7.4.10, 2.7.4.4
   AMP + GTP <=> ADP + GDP  (cytosol)
   Genes: k141_32_75

7. Adenylate cyclase, EC 4.6.1.1
   ATP => CAMP + Diphosphate  (cytosol)
   Genes: k141_22_67

8. 3',5'-cyclic-nucleotide phosphodiesterase, EC 3.1.4.17, 3.1.4.53
   CAMP + H2O => AMP + H+  (cytosol)

9. Adenosine kinase, EC 2.7.1.20, 2.7.1.74
   Adenosine + ATP => ADP + AMP + H+  (cytosol)
   Genes: k141_32_75

10. ADPribose diphosphatase, EC 3.6.1.13
   ADPribose + H2O => AMP + 2 H+ + Alpha-D-Ribose 5-phosphate  (cytosol)
   Genes: k141_55_141 or k141_55_145

11. Adenine phosphoribosyltransferase, EC 2.4.2.7, 2.4.2.8
   Adenine + 5-Phospho-alpha-D-ribose 1-diphosphate => AMP + Diphosphate  (cytosol)
   Genes: k141_17_89 or k141_24_33

12. Ap4A synthetase, EC 2.7.7
   2 ATP + H+ => P1,P4-Bis(5'-adenosyl) tetraphosphate + Diphosphate  (cytosol)
   Genes: k141_17_117

13. Ap4A hydrolase, EC 3.6.1.41
   P1,P4-Bis(5'-adenosyl) tetraphosphate + H2O => 2 ADP + 2 H+  (cytosol)

14. ATP amine hydrolysis (spontaneous), EC 3.5.4.17, 3.5.4.18
   ATP + H2O + H+ => ITP + Ammonium  (cytosol)
   Genes: none (spontaneous)

15. Adentylate kinase (ITP)
   AMP + ITP <=> ADP + IDP  (cytosol)
   Genes: k141_32_75

16. Nucleoside triphosphate pyrophosphorylase (itp), EC 3.6.1.-, 3.6.1.8, 3.6.1.9
   H2O + ITP => H+ + IMP + Diphosphate  (cytosol)
   Genes: k141_11_36 or k141_30_52

17. Cytosine deaminase, EC 3.5.4.1
   Cytosine + H2O + H+ => Ammonium + Uracil  (cytosol)
   Genes: k141_13_7 or k141_42_73

18. Dihydrouracil dehydrogenase (NAD), EC 1.3.1.1
   5,6-dihydrouracil + Nicotinamide adenine dinucleotide <=> H+ + Nicotinamide adenine dinucleotide - reduced + Uracil  (cytosol)
   Genes: k141_65_75

19. Pyrimidine-nucleoside phosphorylase (uracil), EC 2.4.2.2, 2.4.2.3
   Phosphate + Uridine <=> Alpha-D-Ribose 1-phosphate + Uracil  (cytosol)

20. Purine-nucleoside phosphorylase (Xanthosine), EC 2.4.2.-, 2.4.2.1
   Phosphate + Xanthosine <=> Alpha-D-Ribose 1-phosphate + Xanthine  (cytosol)

21. Xanthine phosphoribosyltransferase, EC 2.4.2.22, 2.4.2.8
   5-Phospho-alpha-D-ribose 1-diphosphate + Xanthine => Diphosphate + Xanthosine 5'-phosphate  (cytosol)
   Genes: k141_17_89 or k141_22_81

22. Uracil phosphoribosyltransferase, EC 2.4.2.9
   5-Phospho-alpha-D-ribose 1-diphosphate + Uracil => Diphosphate + UMP  (cytosol)
   Genes: k141_12_37

23. UMP kinase, EC 2.7.4.14, 2.7.4.22, 2.7.4.4
   ATP + UMP <=> ADP + UDP  (cytosol)
   Genes: k141_24_25 or k141_48_22 or (k141_24_25 and k141_48_22)

24. Cytidylate kinase (CMP), EC 2.7.4.14, 2.7.4.25
   ATP + CMP <=> ADP + CDP  (cytosol)
   Genes: k141_24_25

25. Nucleoside-diphosphate kinase (ATP:CDP), EC 2.7.4.6
   ATP + CDP <=> ADP + CTP  (cytosol)
   Genes: k141_32_75

26. Nucleoside-triphosphatase (CTP), EC 3.6.1.15, 3.6.1.5
   CTP + H2O => CDP + H+ + Phosphate  (cytosol)
   Genes: k141_11_37

27. Pyruvate kinase(4), EC 2.7.1.40
   CDP + H+ + Phosphoenolpyruvate => CTP + Pyruvate  (cytosol)
   Genes: k141_55_140

28. Nucleoside triphosphate pyrophosphorylase (ctp), EC 3.6.1.65, 3.6.1.8, 3.6.1.9
   CTP + H2O => CMP + H+ + Diphosphate  (cytosol)
   Genes: k141_25_99 or k141_35_85

29. Ribonucleoside triphosphate reductase  CTP, EC 1.17.4.2
   CTP + Reduced thioredoxin => DCTP + H2O + Oxidized thioredoxin  (cytosol)
   Genes: k141_17_11 or k141_59_4 or (k141_17_10 and k141_17_11)

30. DCTP deaminase, EC 3.5.4.13
   DCTP + H2O + H+ => DUTP + Ammonium  (cytosol)
   Genes: k141_13_2

31. DUTP diphosphatase, EC 3.6.1.-, 3.6.1.23, 3.6.1.9
   DUTP + H2O => DUMP + H+ + Diphosphate  (cytosol)
   Genes: k141_11_36 or k141_30_52 or k141_33_15

32. Thymidylate synthase, EC 2.1.1.45
   DUMP + 5,10-Methylenetetrahydrofolate => 7,8-Dihydrofolate + DTMP  (cytosol)
   Genes: k141_17_105

33. DTMP kinase, EC 2.7.4.12, 2.7.4.13, 2.7.4.9
   ATP + DTMP <=> ADP + DTDP  (cytosol)
   Genes: k141_65_15

34. Nucleoside-diphosphate kinase (ATP:dTDP), EC 2.7.4.6
   ATP + DTDP <=> ADP + DTTP  (cytosol)
   Genes: k141_32_75

35. Uridylate kinase (dUMP), EC 2.7.4.13, 2.7.4.4, 2.7.4.9
   ATP + DUMP <=> ADP + DUDP  (cytosol)
   Genes: k141_24_25 or k141_48_22 or k141_65_15

36. Nucleoside-diphosphate kinase (ATP:dUDP), EC 2.7.4.6
   ATP + DUDP <=> ADP + DUTP  (cytosol)
   Genes: k141_32_75

37. Nucleoside-diphosphate kinase (ATP:dCDP), EC 2.7.4.6
   ATP + DCDP <=> ADP + DCTP  (cytosol)
   Genes: k141_32_75

38. Nucleoside triphosphate pyrophosphorylase (dctp), EC 3.6.1.12, 3.6.1.65, 3.6.1.9
   DCTP + H2O => DCMP + H+ + Diphosphate  (cytosol)
   Genes: k141_25_99 or k141_35_85

39. Cytidylate kinase (dCMP), EC 2.7.4.13, 2.7.4.14, 2.7.4.25
   ATP + DCMP <=> ADP + DCDP  (cytosol)
   Genes: k141_24_25

40. Ribonucleoside-triphosphate reductase (CTP) (flavodoxin)
   CTP + Flavodoxin (reduced) - obsolete => DCTP + Flavodoxin (oxidized) - obsolete + H2O  (cytosol)
   Genes: k141_17_11 or (k141_17_10 and k141_17_11)

41. Ribonucleoside-diphosphate reductase (CDP), EC 1.17.4.1
   CDP + Reduced thioredoxin => DCDP + H2O + Oxidized thioredoxin  (cytosol)
   Genes: k141_31_9 or k141_59_4 or (k141_31_11 and k141_31_9) or (k141_31_11 and k141_31_8 and k141_31_9)

42. Ribonucleoside-diphosphate reductase (CDP) (glutaredoxin)
   CDP + Glutaredoxin (reduced) => DCDP + Glutaredoxin (oxidized) + H2O  (cytosol)
   Genes: k141_31_11 and k141_31_9

43. Deoxyadenylate kinase, EC 2.7.4.11, 2.7.4.13, 2.7.4.3
   ATP + DAMP <=> ADP + DADP  (cytosol)
   Genes: k141_32_75

44. Nucleoside-diphosphate kinase (ATP:dADP), EC 2.7.4.6
   ATP + DADP <=> ADP + DATP  (cytosol)
   Genes: k141_32_75

45. DATP amine hydrolysis (spontaneous)
   DATP + H2O + H+ => DITP(4-) + Ammonium  (cytosol)
   Genes: none (spontaneous)

46. Nucleoside triphosphate pyrophosphorylase (ditp), EC 3.6.1.-, 3.6.1.66
   DITP(4-) + H2O => DIMP C10H12N4O7P + H+ + Diphosphate  (cytosol)
   Genes: k141_11_36 or k141_30_52

47. 5'-nucleotidase (dIMP)
   DIMP C10H12N4O7P + H2O => Deoxyinosine + Phosphate  (cytosol)

48. Diguanylate cyclase
   2 GTP => Cyclic diguanosine monophosphate + 2 Diphosphate  (cytosol)
   Genes: k141_36_134 or k141_36_135 or k141_42_91 or k141_42_97

49. GTP diphosphohydrolase, EC 3.6.1.5
   GTP + 2 H2O => GMP + 2 H+ + 2 Phosphate  (cytosol)
   Genes: k141_33_14

50. Guanylate kinase (GMP:ATP), EC 2.7.4.8
   ATP + GMP <=> ADP + GDP  (cytosol)
   Genes: k141_52_28

51. GTP amine hydrolysis (spontaneous)
   GTP + H2O + H+ => Ammonium + XTP  (cytosol)
   Genes: none (spontaneous)

52. Nucleoside triphosphate pyrophosphorylase (xtp), EC 3.6.1.-, 3.6.1.66
   H2O + XTP => H+ + Diphosphate + Xanthosine 5'-phosphate  (cytosol)
   Genes: k141_11_36 or k141_30_52

53. Guanine deaminase, EC 3.5.4.3
   Guanine + H2O + H+ => Ammonium + Xanthine  (cytosol)
   Genes: k141_13_7

54. Guanine phosphoribosyltransferase, EC 2.4.2.22, 2.4.2.7, 2.4.2.8
   Guanine + 5-Phospho-alpha-D-ribose 1-diphosphate => GMP + Diphosphate  (cytosol)
   Genes: k141_17_89 or k141_24_33

55. Inosine hydrolase, EC 3.2.2.1, 3.2.2.2, 3.2.2.8
   H2O + Inosine => Hypoxanthine + D-Ribose  (cytosol)
   Genes: k141_36_143 or k141_42_18

56. Linear diguanylate phosphodiesterase
   5-Phosphoguanylyl(3->5)guanosine + H2O => 2 GMP + H+  (cytosol)

57. Nucleoside-diphosphate kinase (ATP:GDP), EC 2.7.4.6
   ATP + GDP <=> ADP + GTP  (cytosol)
   Genes: k141_32_75

58. Nucleoside-diphosphate kinase (ATP:UDP), EC 2.7.4.6
   ATP + UDP <=> ADP + UTP  (cytosol)
   Genes: k141_32_75

59. Nucleoside triphosphate pyrophosphorylase (utp), EC 3.6.1.8, 3.6.1.9
   H2O + UTP => H+ + Diphosphate + UMP  (cytosol)
   Genes: k141_11_36 or k141_30_52

60. Ribonucleoside triphosphate reductase  UTP, EC 1.17.4.2
   Reduced thioredoxin + UTP => DUTP + H2O + Oxidized thioredoxin  (cytosol)
   Genes: k141_17_11 or k141_59_4 or (k141_17_10 and k141_17_11)

61. Ribonucleoside-triphosphate reductase (UTP) (flavodoxin)
   Flavodoxin (reduced) - obsolete + UTP => DUTP + Flavodoxin (oxidized) - obsolete + H2O  (cytosol)
   Genes: k141_17_11 or (k141_17_10 and k141_17_11)

62. Nicotinate-nucleotide adenylyltransferase, EC 2.7.7.1, 2.7.7.18
   ATP + H+ + Nicotinate D-ribonucleotide <=> Deamino-NAD+ + Diphosphate  (cytosol)
   Genes: k141_55_97

63. Nucleoside-triphosphatase (GTP), EC 3.6.1.15, 3.6.1.5, 3.6.5.1, 3.6.5.2, 3.6.5.3, 3.6.5.4, 3.6.5.5, 3.6.5.6
   GTP + H2O => GDP + H+ + Phosphate  (cytosol)
   Genes: k141_32_61 or k141_55_34 or k141_5_16 or (k141_55_34 and k141_55_35)

64. Nucleoside triphosphate pyrophosphorylase (gtp), EC 3.6.1.-, 3.6.1.8, 3.6.1.9
   GTP + H2O => GMP + H+ + Diphosphate  (cytosol)
   Genes: k141_11_36 or k141_30_52 or k141_31_9 or k141_35_85

65. Nucleoside triphosphate tripolyhydrolase
   GTP + H2O => Guanosine + Inorganic triphosphate  (cytosol)
   Genes: k141_32_22

66. Pyruvate kinase(2), EC 2.7.1.40
   H+ + Phosphoenolpyruvate + UDP => Pyruvate + UTP  (cytosol)
   Genes: k141_55_140

67. Pyruvate kinase(3), EC 2.7.1.40
   GDP + H+ + Phosphoenolpyruvate => GTP + Pyruvate  (cytosol)
   Genes: k141_55_140

68. Ribonucleoside-diphosphate reductase (ADP), EC 1.17.4.1
   ADP + Reduced thioredoxin => DADP + H2O + Oxidized thioredoxin  (cytosol)
   Genes: k141_31_9 or k141_59_4 or (k141_31_11 and k141_31_9) or (k141_31_11 and k141_31_8 and k141_31_9)

69. Ribonucleoside-diphosphate reductase (ADP) (glutaredoxin)
   ADP + Glutaredoxin (reduced) => DADP + Glutaredoxin (oxidized) + H2O  (cytosol)
   Genes: k141_31_11 and k141_31_9

70. Ribonucleoside-diphosphate reductase (GDP), EC 1.17.4.1
   GDP + Reduced thioredoxin => DGDP + H2O + Oxidized thioredoxin  (cytosol)
   Genes: k141_31_9 or k141_59_4 or (k141_31_11 and k141_31_9) or (k141_31_11 and k141_31_8 and k141_31_9)

71. Deoxyguanylate kinase (dGMP:ATP), EC 2.7.4.12, 2.7.4.13, 2.7.4.8
   ATP + DGMP <=> ADP + DGDP  (cytosol)
   Genes: k141_52_28

72. Nucleoside-diphosphate kinase (ATP:dGDP), EC 2.7.4.6
   ATP + DGDP <=> ADP + DGTP  (cytosol)
   Genes: k141_32_75

73. Nucleoside triphosphate pyrophosphorylase (dgtp), EC 3.6.1.-, 3.6.1.19, 3.6.1.9
   DGTP + H2O => DGMP + H+ + Diphosphate  (cytosol)
   Genes: k141_11_36 or k141_30_52 or k141_35_85

74. Nucleoside triphosphate tripolyhydrolase, EC 3.1.5.1
   DGTP + H2O => Deoxyguanosine + Inorganic triphosphate  (cytosol)
   Genes: k141_32_22

75. Ribonucleoside-diphosphate reductase (GDP) (glutaredoxin)
   GDP + Glutaredoxin (reduced) => DGDP + Glutaredoxin (oxidized) + H2O  (cytosol)
   Genes: k141_31_11 and k141_31_9

76. Ribonucleoside-diphosphate reductase (UDP), EC 1.17.4.1
   Reduced thioredoxin + UDP => DUDP + H2O + Oxidized thioredoxin  (cytosol)
   Genes: k141_31_9 or k141_59_4 or (k141_31_11 and k141_31_9) or (k141_31_11 and k141_31_8 and k141_31_9)

77. Ribonucleoside-diphosphate reductase (UDP) (glutaredoxin)
   Glutaredoxin (reduced) + UDP => DUDP + Glutaredoxin (oxidized) + H2O  (cytosol)
   Genes: k141_31_11 and k141_31_9

78. Ribonucleoside triphosphate reductase  ATP, EC 1.17.4.2
   ATP + Reduced thioredoxin => DATP + H2O + Oxidized thioredoxin  (cytosol)
   Genes: k141_17_11 or k141_59_4 or (k141_17_10 and k141_17_11)

79. Ribonucleoside-triphosphate reductase (ATP) (flavodoxin)
   ATP + Flavodoxin (reduced) - obsolete => DATP + Flavodoxin (oxidized) - obsolete + H2O  (cytosol)
   Genes: k141_17_11 or (k141_17_10 and k141_17_11)

80. Ribonucleoside triphosphate reductase  GTP, EC 1.17.4.2
   GTP + Reduced thioredoxin => DGTP + H2O + Oxidized thioredoxin  (cytosol)
   Genes: k141_17_11 or k141_59_4 or (k141_17_10 and k141_17_11)

81. Ribonucleoside-triphosphate reductase (GTP) (flavodoxin)
   Flavodoxin (reduced) - obsolete + GTP => DGTP + Flavodoxin (oxidized) - obsolete + H2O  (cytosol)
   Genes: k141_17_11 or (k141_17_10 and k141_17_11)

82. Thymidine kinase (ATP:thymidine), EC 2.7.1.145, 2.7.1.21
   ATP + Thymidine => ADP + DTMP + H+  (cytosol)
   Genes: k141_65_15

83. Xanthosine hydrolase, EC 3.2.2.1
   H2O + Xanthosine => D-Ribose + Xanthine  (cytosol)
   Genes: k141_42_18